Exchange/demand reaction in Ruminococcaceae nov ERR1203965
Subsystem of AGORA2 Ruminococcaceae nov ERR1203965, a genome-scale metabolic model of Ruminococcaceae nov ERR1203965, version 2.01. It holds 109 reactions and 120 genes.

1. Demand for ATP, Cytosolic
   ATP + H2O -> ADP + H+ + phosphate  (cytosol)

2. DNA replication
   -> DNA replication  (cytosol)
   Genes: unknown gene and (ERR1203965.contigs.RAST.CDS.898 or ERR1203965.contigs.RAST.CDS.3195) and ERR1203965.contigs.RAST.CDS.65 and (ERR1203965.contigs.RAST.CDS.2796 or ERR1203965.contigs.RAST.CDS.3617) and ERR1203965.contigs.RAST.CDS.1086 and ERR1203965.contigs.RAST.CDS.3615 and (ERR1203965.contigs.RAST.CDS.2924 or ERR1203965.contigs.RAST.CDS.1914 or ERR1203965.contigs.RAST.CDS.376 or ERR1203965.contigs.RAST.CDS.27 or ERR1203965.contigs.RAST.CDS.935 or ERR1203965.contigs.RAST.CDS.247 or ERR1203965.contigs.RAST.CDS.1890 or ERR1203965.contigs.RAST.CDS.843 or ERR1203965.contigs.RAST.CDS.25 or ERR1203965.contigs.RAST.CDS.3292 or ERR1203965.contigs.RAST.CDS.3230) and ERR1203965.contigs.RAST.CDS.3567 and ERR1203965.contigs.RAST.CDS.2034 and ERR1203965.contigs.RAST.CDS.2008 and unknown gene and ERR1203965.contigs.RAST.CDS.781 and ERR1203965.contigs.RAST.CDS.2802 and ERR1203965.contigs.RAST.CDS.3539 and ERR1203965.contigs.RAST.CDS.3566 and unknown gene and (ERR1203965.contigs.RAST.CDS.740 or ERR1203965.contigs.RAST.CDS.1888 or ERR1203965.contigs.RAST.CDS.3327 or ERR1203965.contigs.RAST.CDS.1150 or ERR1203965.contigs.RAST.CDS.2166 or ERR1203965.contigs.RAST.CDS.1001) and ERR1203965.contigs.RAST.CDS.2795 and (ERR1203965.contigs.RAST.CDS.1396 or ERR1203965.contigs.RAST.CDS.1777) and unknown gene and (ERR1203965.contigs.RAST.CDS.855 or ERR1203965.contigs.RAST.CDS.713) and ERR1203965.contigs.RAST.CDS.2811 and (ERR1203965.contigs.RAST.CDS.2801 or ERR1203965.contigs.RAST.CDS.3282)

3. Protein biosynthesis
   -> Protein biosynthesis  (cytosol)
   Genes: (ERR1203965.contigs.RAST.CDS.1472 or ERR1203965.contigs.RAST.CDS.569) and ERR1203965.contigs.RAST.CDS.684 and ERR1203965.contigs.RAST.CDS.831 and ERR1203965.contigs.RAST.CDS.3537 and ERR1203965.contigs.RAST.CDS.1765 and ERR1203965.contigs.RAST.CDS.2769 and ERR1203965.contigs.RAST.CDS.192 and ERR1203965.contigs.RAST.CDS.1048 and ERR1203965.contigs.RAST.CDS.2768 and ERR1203965.contigs.RAST.CDS.1539 and unknown gene and ERR1203965.contigs.RAST.CDS.1954 and ERR1203965.contigs.RAST.CDS.1000 and ERR1203965.contigs.RAST.CDS.2761 and unknown gene and ERR1203965.contigs.RAST.CDS.2763 and unknown gene and ERR1203965.contigs.RAST.CDS.1113 and ERR1203965.contigs.RAST.CDS.2816 and ERR1203965.contigs.RAST.CDS.2760 and ERR1203965.contigs.RAST.CDS.2752 and ERR1203965.contigs.RAST.CDS.2774 and ERR1203965.contigs.RAST.CDS.2895 and ERR1203965.contigs.RAST.CDS.2765 and ERR1203965.contigs.RAST.CDS.2159 and ERR1203965.contigs.RAST.CDS.1786 and ERR1203965.contigs.RAST.CDS.832 and ERR1203965.contigs.RAST.CDS.3006 and ERR1203965.contigs.RAST.CDS.3033 and ERR1203965.contigs.RAST.CDS.2751 and ERR1203965.contigs.RAST.CDS.1720 and ERR1203965.contigs.RAST.CDS.2135 and ERR1203965.contigs.RAST.CDS.2805 and ERR1203965.contigs.RAST.CDS.609 and ERR1203965.contigs.RAST.CDS.1047 and ERR1203965.contigs.RAST.CDS.2753 and ERR1203965.contigs.RAST.CDS.625 and ERR1203965.contigs.RAST.CDS.803 and ERR1203965.contigs.RAST.CDS.2764 and ERR1203965.contigs.RAST.CDS.2759 and ERR1203965.contigs.RAST.CDS.2160 and ERR1203965.contigs.RAST.CDS.2771 and ERR1203965.contigs.RAST.CDS.1090 and ERR1203965.contigs.RAST.CDS.1953 and ERR1203965.contigs.RAST.CDS.1766 and ERR1203965.contigs.RAST.CDS.3580 and ERR1203965.contigs.RAST.CDS.3052 and ERR1203965.contigs.RAST.CDS.2773 and ERR1203965.contigs.RAST.CDS.2748 and ERR1203965.contigs.RAST.CDS.2775 and ERR1203965.contigs.RAST.CDS.1840 and ERR1203965.contigs.RAST.CDS.3034 and ERR1203965.contigs.RAST.CDS.2776 and ERR1203965.contigs.RAST.CDS.517 and ERR1203965.contigs.RAST.CDS.2897 and ERR1203965.contigs.RAST.CDS.89 and ERR1203965.contigs.RAST.CDS.2772 and ERR1203965.contigs.RAST.CDS.2777 and ERR1203965.contigs.RAST.CDS.2767 and ERR1203965.contigs.RAST.CDS.1541 and unknown gene and ERR1203965.contigs.RAST.CDS.1002 and ERR1203965.contigs.RAST.CDS.2766 and ERR1203965.contigs.RAST.CDS.601 and ERR1203965.contigs.RAST.CDS.2750 and unknown gene and ERR1203965.contigs.RAST.CDS.2779 and ERR1203965.contigs.RAST.CDS.2778 and ERR1203965.contigs.RAST.CDS.802 and unknown gene and ERR1203965.contigs.RAST.CDS.2185 and ERR1203965.contigs.RAST.CDS.2762 and ERR1203965.contigs.RAST.CDS.1993 and ERR1203965.contigs.RAST.CDS.705 and ERR1203965.contigs.RAST.CDS.1177 and ERR1203965.contigs.RAST.CDS.1724 and ERR1203965.contigs.RAST.CDS.2770

4. RNA transcription
   -> RNA transcription  (cytosol)
   Genes: ERR1203965.contigs.RAST.CDS.92 and ERR1203965.contigs.RAST.CDS.1344 and unknown gene and ERR1203965.contigs.RAST.CDS.312 and ERR1203965.contigs.RAST.CDS.2806 and ERR1203965.contigs.RAST.CDS.1077 and ERR1203965.contigs.RAST.CDS.2749 and ERR1203965.contigs.RAST.CDS.26 and unknown genes and ERR1203965.contigs.RAST.CDS.863 and ERR1203965.contigs.RAST.CDS.311 and unknown gene

Boundary reactions, cytosol, leaves the system: 4-Hydroxy-benzyl alcohol; 5-deoxyribose; Biotin.

Boundary reactions, extracellular space, both ways: meso-2,6-Diaminoheptanedioate; Acetate; N-acetyl-D-glucosamine; Adenine; Adenosylcobalamin; D-alanine; L-alanine; L-alanyl-L-aspartate; L-alanyl-L-glutamine; L-alanyl-L-glutamate; L-alanylglycine; L-alanyl-L-histidine; L-alanyl-L-leucine; L-alanyl-L-threonine; Arbutin; L-arginine; Arsenobetaine; Biotin; benzoate; Benzamide; calcium(2+); Cob(I)alamin; Cob(II)alamin; Cadmium; L-cysteinylglycine; Citrate; Chloride; Carbon dioxide; Co2+; chromate; crotonobetaine; Cu2+; Fe2+; Fe3+; Folate; Formate; D-Fructose; Fumarate; D-Galactose; galactitol; D-Glucosamine; gamma-butyrobetaine; D-glucose; L-glutamate; Glycine; Glycyl-L-asparagine; Glycyl-L-aspartate; glycine betaine; Gly-Cys; Glycyl-L-glutamine; Glycyl-L-glutamate; Glycylleucine; Glycyl-L-methionine; Glycylphenylalanine; Glycylproline; Glycyl-L-tyrosine; proton; Water; Hg2+; L-isoleucine; Inosine; potassium; L-leucine; Maltose; D-Mannose; L-methionine; L-methionyl-L-alanine; magnesium; Mn2+; D-Mannitol; Menaquinone 7; Sodium; Ammonium; NMN; Nitrate; O2; octadecanoate (n-C18:0); Ornithine; Lead; Protoheme; hydrogenphosphate; (R)-Pantothenate; Diphosphate; L-proline; Putrescine; Riboflavin; Salicin; D-glucitol; Siroheme; sulfate; Spermidine; Succinate; Sucrose; Taurine; Thiamin; Trehalose; L-tyrosine; uracil; L-valine; Zinc.

Boundary reactions, cytosol, both ways: Produced biomass; Peptidoglycan polymer (n-1 subunits).